# Fatty acid metabolism - Chlamydia pneumoniae AR39
KEGG pathway cpa01212
Organism: Chlamydia pneumoniae AR39 (Prokaryotes > Bacteria > Chlamydiota > Chlamydia)
Projected from a reference pathway through KEGG orthologs, so not all of it need apply to this organism.
Class: Pathway map

[Fatty acid biosynthesis, elongation (module M00083, complete in this genome)]
1) Acetyl-[acyl-carrier protein] + Malonyl-[acyl-carrier protein] => Acetoacetyl-[acp]. Acetyl-[acyl-carrier protein] + Malonyl-[acyl-carrier protein] <=> Acetoacetyl-[acp] + CO2 + Acyl-carrier protein (R04355, EC 2.3.1.179). Catalysed by 3-oxoacyl-[acyl-carrier-protein] synthase II: CP_0950.
2) Acetoacetyl-[acp] => (3R)-3-Hydroxybutanoyl-[acyl-carrier protein]. (3R)-3-Hydroxybutanoyl-[acyl-carrier protein] + NADP+ <=> Acetoacetyl-[acp] + NADPH + H+ (R04533, EC 1.1.1.100). Catalysed by 3-oxoacyl-[acyl-carrier protein] reductase: CP_0462.
3) (3R)-3-Hydroxybutanoyl-[acyl-carrier protein] => But-2-enoyl-[acyl-carrier protein]. (3R)-3-Hydroxybutanoyl-[acyl-carrier protein] <=> But-2-enoyl-[acyl-carrier protein] + H2O (R04428, EC 4.2.1.59). Catalysed by 3-hydroxyacyl-[acyl-carrier-protein] dehydratase: CP_0096.
4) But-2-enoyl-[acyl-carrier protein] => Butyryl-[acp]. Butyryl-[acp] + NAD+ <=> But-2-enoyl-[acyl-carrier protein] + NADH + H+ (R04429, EC 1.3.1.9). Catalysed by enoyl-[acyl-carrier protein] reductase I: CP_0349. Alternatively: Butyryl-[acp] + NADP+ <=> But-2-enoyl-[acyl-carrier protein] + NADPH + H+ (R04430, EC 1.3.1.10). Catalysed by enoyl-[acyl-carrier protein] reductase I: CP_0349.
5) Butyryl-[acp] + Malonyl-[acyl-carrier protein] => 3-Oxohexanoyl-[acp]. Butyryl-[acp] + Malonyl-[acyl-carrier protein] <=> 3-Oxohexanoyl-[acp] + CO2 + Acyl-carrier protein (R04952, EC 2.3.1.179). Catalysed by 3-oxoacyl-[acyl-carrier-protein] synthase II: CP_0950.
6) 3-Oxohexanoyl-[acp] => (3R)-3-Hydroxyhexanoyl-[acyl-carrier protein]. (3R)-3-Hydroxyhexanoyl-[acyl-carrier protein] + NADP+ <=> 3-Oxohexanoyl-[acp] + NADPH + H+ (R04953, EC 1.1.1.100). Catalysed by 3-oxoacyl-[acyl-carrier protein] reductase: CP_0462.
7) (3R)-3-Hydroxyhexanoyl-[acyl-carrier protein] => trans-Hex-2-enoyl-[acp]. (3R)-3-Hydroxyhexanoyl-[acyl-carrier protein] <=> trans-Hex-2-enoyl-[acp] + H2O (R04954, EC 4.2.1.59). Catalysed by 3-hydroxyacyl-[acyl-carrier-protein] dehydratase: CP_0096.
8) trans-Hex-2-enoyl-[acp] => Hexanoyl-[acp]. Hexanoyl-[acp] + NAD+ <=> trans-Hex-2-enoyl-[acp] + NADH + H+ (R04955, EC 1.3.1.9). Catalysed by enoyl-[acyl-carrier protein] reductase I: CP_0349. Alternatively: Hexanoyl-[acp] + NADP+ <=> trans-Hex-2-enoyl-[acp] + NADPH + H+ (R04956, EC 1.3.1.10). Catalysed by enoyl-[acyl-carrier protein] reductase I: CP_0349.
9) Hexanoyl-[acp] + Malonyl-[acyl-carrier protein] => 3-Oxooctanoyl-[acp]. Hexanoyl-[acp] + Malonyl-[acyl-carrier protein] <=> 3-Oxooctanoyl-[acp] + CO2 + Acyl-carrier protein (R04957, EC 2.3.1.179). Catalysed by 3-oxoacyl-[acyl-carrier-protein] synthase II: CP_0950.
10) 3-Oxooctanoyl-[acp] => (3R)-3-Hydroxyoctanoyl-[acyl-carrier protein]. (3R)-3-Hydroxyoctanoyl-[acyl-carrier protein] + NADP+ <=> 3-Oxooctanoyl-[acp] + NADPH + H+ (R04536, EC 1.1.1.100). Catalysed by 3-oxoacyl-[acyl-carrier protein] reductase: CP_0462.
11) (3R)-3-Hydroxyoctanoyl-[acyl-carrier protein] => trans-Oct-2-enoyl-[acp]. (3R)-3-Hydroxyoctanoyl-[acyl-carrier protein] <=> trans-Oct-2-enoyl-[acp] + H2O (R04537, EC 4.2.1.59). Catalysed by 3-hydroxyacyl-[acyl-carrier-protein] dehydratase: CP_0096.
12) trans-Oct-2-enoyl-[acp] => Octanoyl-[acp]. Octanoyl-[acp] + NAD+ <=> trans-Oct-2-enoyl-[acp] + NADH + H+ (R04958, EC 1.3.1.9). Catalysed by enoyl-[acyl-carrier protein] reductase I: CP_0349. Alternatively: Octanoyl-[acp] + NADP+ <=> trans-Oct-2-enoyl-[acp] + NADPH + H+ (R04959, EC 1.3.1.10). Catalysed by enoyl-[acyl-carrier protein] reductase I: CP_0349.
13) Octanoyl-[acp] + Malonyl-[acyl-carrier protein] => 3-Oxodecanoyl-[acp]. Octanoyl-[acp] + Malonyl-[acyl-carrier protein] <=> 3-Oxodecanoyl-[acp] + CO2 + Acyl-carrier protein (R04960, EC 2.3.1.179). Catalysed by 3-oxoacyl-[acyl-carrier-protein] synthase II: CP_0950.
14) 3-Oxodecanoyl-[acp] => (3R)-3-Hydroxydecanoyl-[acyl-carrier protein]. (3R)-3-Hydroxydecanoyl-[acyl-carrier protein] + NADP+ <=> 3-Oxodecanoyl-[acp] + NADPH (R04534, EC 1.1.1.100). Catalysed by 3-oxoacyl-[acyl-carrier protein] reductase: CP_0462.
15) (3R)-3-Hydroxydecanoyl-[acyl-carrier protein] => trans-Dec-2-enoyl-[acp]. (3R)-3-Hydroxydecanoyl-[acyl-carrier protein] <=> trans-Dec-2-enoyl-[acp] + H2O (R04535, EC 4.2.1.59). Catalysed by 3-hydroxyacyl-[acyl-carrier-protein] dehydratase: CP_0096.
16) trans-Dec-2-enoyl-[acp] => Decanoyl-[acp]. Decanoyl-[acp] + NAD+ <=> trans-Dec-2-enoyl-[acp] + NADH + H+ (R04961, EC 1.3.1.9). Catalysed by enoyl-[acyl-carrier protein] reductase I: CP_0349. Alternatively: Decanoyl-[acp] + NADP+ <=> trans-Dec-2-enoyl-[acp] + NADPH + H+ (R04962, EC 1.3.1.10). Catalysed by enoyl-[acyl-carrier protein] reductase I: CP_0349.
17) Decanoyl-[acp] + Malonyl-[acyl-carrier protein] => 3-Oxododecanoyl-[acp]. Decanoyl-[acp] + Malonyl-[acyl-carrier protein] <=> 3-Oxododecanoyl-[acp] + CO2 + Acyl-carrier protein (R04963, EC 2.3.1.179). Catalysed by 3-oxoacyl-[acyl-carrier-protein] synthase II: CP_0950.
18) 3-Oxododecanoyl-[acp] => (3R)-3-Hydroxydodecanoyl-[acyl-carrier protein]. (3R)-3-Hydroxydodecanoyl-[acyl-carrier protein] + NADP+ <=> 3-Oxododecanoyl-[acp] + NADPH + H+ (R04964, EC 1.1.1.100). Catalysed by 3-oxoacyl-[acyl-carrier protein] reductase: CP_0462.
19) (3R)-3-Hydroxydodecanoyl-[acyl-carrier protein] => trans-Dodec-2-enoyl-[acp]. (3R)-3-Hydroxydodecanoyl-[acyl-carrier protein] <=> trans-Dodec-2-enoyl-[acp] + H2O (R04965, EC 4.2.1.59). Catalysed by 3-hydroxyacyl-[acyl-carrier-protein] dehydratase: CP_0096.
20) trans-Dodec-2-enoyl-[acp] => Dodecanoyl-[acyl-carrier protein]. Dodecanoyl-[acyl-carrier protein] + NAD+ <=> trans-Dodec-2-enoyl-[acp] + NADH + H+ (R04724, EC 1.3.1.9). Catalysed by enoyl-[acyl-carrier protein] reductase I: CP_0349. Alternatively: Dodecanoyl-[acyl-carrier protein] + NADP+ <=> trans-Dodec-2-enoyl-[acp] + NADPH + H+ (R04725, EC 1.3.1.10). Catalysed by enoyl-[acyl-carrier protein] reductase I: CP_0349.
21) Dodecanoyl-[acyl-carrier protein] + Malonyl-[acyl-carrier protein] => 3-Oxotetradecanoyl-[acp]. Dodecanoyl-[acyl-carrier protein] + Malonyl-[acyl-carrier protein] <=> 3-Oxotetradecanoyl-[acp] + CO2 + Acyl-carrier protein (R04726, EC 2.3.1.179). Catalysed by 3-oxoacyl-[acyl-carrier-protein] synthase II: CP_0950.
22) 3-Oxotetradecanoyl-[acp] => (3R)-3-Hydroxytetradecanoyl-[acyl-carrier protein]. (3R)-3-Hydroxytetradecanoyl-[acyl-carrier protein] + NADP+ <=> 3-Oxotetradecanoyl-[acp] + NADPH + H+ (R04566, EC 1.1.1.100). Catalysed by 3-oxoacyl-[acyl-carrier protein] reductase: CP_0462.
23) (3R)-3-Hydroxytetradecanoyl-[acyl-carrier protein] => trans-Tetradec-2-enoyl-[acp]. (3R)-3-Hydroxytetradecanoyl-[acyl-carrier protein] <=> trans-Tetradec-2-enoyl-[acp] + H2O (R04568, EC 4.2.1.59). Catalysed by 3-hydroxyacyl-[acyl-carrier-protein] dehydratase: CP_0096.
24) trans-Tetradec-2-enoyl-[acp] => Tetradecanoyl-[acp]. Tetradecanoyl-[acp] + NAD+ <=> trans-Tetradec-2-enoyl-[acp] + NADH + H+ (R04966, EC 1.3.1.9). Catalysed by enoyl-[acyl-carrier protein] reductase I: CP_0349. Alternatively: Tetradecanoyl-[acp] + NADP+ <=> trans-Tetradec-2-enoyl-[acp] + NADPH + H+ (R04967, EC 1.3.1.10). Catalysed by enoyl-[acyl-carrier protein] reductase I: CP_0349.
25) Tetradecanoyl-[acp] + Malonyl-[acyl-carrier protein] => 3-Oxohexadecanoyl-[acp]. Tetradecanoyl-[acp] + Malonyl-[acyl-carrier protein] <=> 3-Oxohexadecanoyl-[acp] + CO2 + Acyl-carrier protein (R04968, EC 2.3.1.179). Catalysed by 3-oxoacyl-[acyl-carrier-protein] synthase II: CP_0950.
26) 3-Oxohexadecanoyl-[acp] => (3R)-3-Hydroxypalmitoyl-[acyl-carrier protein]. (3R)-3-Hydroxypalmitoyl-[acyl-carrier protein] + NADP+ <=> 3-Oxohexadecanoyl-[acp] + NADPH + H+ (R04543, EC 1.1.1.100). Catalysed by 3-oxoacyl-[acyl-carrier protein] reductase: CP_0462.
27) (3R)-3-Hydroxypalmitoyl-[acyl-carrier protein] => trans-Hexadec-2-enoyl-[acp]. (3R)-3-Hydroxypalmitoyl-[acyl-carrier protein] <=> trans-Hexadec-2-enoyl-[acp] + H2O (R04544, EC 4.2.1.59). Catalysed by 3-hydroxyacyl-[acyl-carrier-protein] dehydratase: CP_0096.
28) trans-Hexadec-2-enoyl-[acp] => Hexadecanoyl-[acp]. Hexadecanoyl-[acp] + NAD+ <=> trans-Hexadec-2-enoyl-[acp] + NADH + H+ (R04969, EC 1.3.1.9). Catalysed by enoyl-[acyl-carrier protein] reductase I: CP_0349. Alternatively: Hexadecanoyl-[acp] + NADP+ <=> trans-Hexadec-2-enoyl-[acp] + NADPH + H+ (R04970, EC 1.3.1.10). Catalysed by enoyl-[acyl-carrier protein] reductase I: CP_0349.

[Fatty acid biosynthesis, initiation (module M00082, complete in this genome)]
1) Acetyl-CoA => Malonyl-CoA. ATP + Acetyl-CoA + HCO3- <=> ADP + Orthophosphate + Malonyl-CoA (R00742, EC 6.4.1.2). Catalysed by acetyl-CoA carboxylase, biotin carboxylase subunit: CP_0586; acetyl-CoA carboxylase carboxyl transferase subunit alpha: CP_0340; acetyl-CoA carboxylase carboxyl transferase subunit beta: CP_0717; acetyl-CoA carboxylase biotin carboxyl carrier protein: CP_0585.
2) Malonyl-CoA => Malonyl-[acyl-carrier protein]. Malonyl-CoA + Acyl-carrier protein <=> CoA + Malonyl-[acyl-carrier protein] (R01626, EC 2.3.1.39). Catalysed by [acyl-carrier-protein] S-malonyltransferase: CP_0461.
3) From the substrate of step 1: Acetyl-CoA => Acetyl-[acyl-carrier protein]. Reaction R01624. No gene is listed for this step.
4) Acetyl-[acyl-carrier protein] + Malonyl-[acyl-carrier protein] => Acetoacetyl-[acp]. Reaction R04355 (CP_0950), as in step 1 of module M00083.
Alternative to steps 3-4: Acetyl-CoA + Malonyl-[acyl-carrier protein] => Acetoacetyl-[acp]. Acetyl-CoA + Malonyl-[acyl-carrier protein] <=> Acetoacetyl-[acp] + CoA + CO2 (R10707, EC 2.3.1.180). Catalysed by 3-oxoacyl-[acyl-carrier-protein] synthase III: CP_0460.

[Further reactions]
Hexadecanoyl-[acp] => 3-Oxostearoyl-[acp]. Hexadecanoyl-[acp] + Malonyl-[acyl-carrier protein] <=> 3-Oxostearoyl-[acp] + Acyl-carrier protein + CO2 (R07762, EC 2.3.1.179). Catalysed by 3-oxoacyl-[acyl-carrier-protein] synthase II: CP_0950.
3-Oxostearoyl-[acp] => (3R)-3-Hydroxyoctadecanoyl-[acyl-carrier protein]. 3-Oxostearoyl-[acp] + NADPH + H+ <=> (3R)-3-Hydroxyoctadecanoyl-[acyl-carrier protein] + NADP+ (R07763, EC 1.1.1.100). Catalysed by 3-oxoacyl-[acyl-carrier protein] reductase: CP_0462.
(3R)-3-Hydroxyoctadecanoyl-[acyl-carrier protein] => (2E)-Octadecenoyl-[acp]. (3R)-3-Hydroxyoctadecanoyl-[acyl-carrier protein] <=> (2E)-Octadecenoyl-[acp] + H2O (R07764, EC 2.3.1.-, 4.2.1.-). Catalysed by 3-hydroxyacyl-[acyl-carrier-protein] dehydratase: CP_0096.
(2E)-Octadecenoyl-[acp] => Octadecanoyl-[acyl-carrier protein]. (2E)-Octadecenoyl-[acp] + NADH + H+ <=> Octadecanoyl-[acyl-carrier protein] + NAD+ (R07765, EC 1.3.1.9). Catalysed by enoyl-[acyl-carrier protein] reductase I: CP_0349.

[Modules complete in this genome]
Fatty acid biosynthesis, initiation (M00082)
Fatty acid biosynthesis, elongation (M00083)
